One subsystem of AGORA2 Salmonella enterica subsp enterica serovar Enteritidis str 2010K 0669, a genome-scale metabolic model of Salmonella enterica subsp enterica serovar Enteritidis str 2010K 0669, version 2.01: 18 reactions and 17 genes.

reaction | equation | compartment | EC | gene rule | PMID
L-aspartate oxidase | L-aspartate + Water + O2 -> Hydrogen peroxide + Ammonium + Oxaloacetate | cytosol | 1.4.3.16 | YQY_RS0121125 | -
L-aspartate oxidase | L-aspartate + Fumarate -> proton + Iminoaspartate + Succinate | cytosol | 1.4.3.16 | - | -
quinolinate synthase | Dihydroxyacetone phosphate + Iminoaspartate -> 2 Water + hydrogenphosphate + quinolinate(2-) | cytosol | 4.1.99.- | 1182757.3.1317.peg | -
Nicotinate-Nucleotide Diphosphorylase (Carboxylating) | 2 proton + 5-Phospho-alpha-D-ribose 1-diphosphate + quinolinate(2-) -> Carbon dioxide + Nicotinate D-ribonucleotide + Diphosphate | cytosol | 2.4.2.19 | 1182757.3.3353.peg | -
Nicotinate-Nucleotide Adenylyltransferase | ATP + proton + Nicotinate D-ribonucleotide -> Deamino-NAD+ + Diphosphate | cytosol | 2.7.7.1, 2.7.7.18 | 1182757.3.1413.peg | -
NAD synthase (nh3) | ATP + Deamino-NAD+ + Ammonium -> AMP + proton + Nicotinamide adenine dinucleotide + Diphosphate | cytosol | 6.3.1.5, 6.3.5.1 | 1182757.3.1099.peg | -
Nicotinate-nucleotide dimethylbenzimidazole phosphoribosyltransferase | 5,6-Dimethylbenzimidazole + Nicotinate D-ribonucleotide -> N1-(5-Phospho-alpha-D-ribosyl)-5,6-dimethylbenzimidazole + proton + Nicotinate | cytosol | 2.4.2.21 | YQY_RS0114885 | -
NAPRTase | proton + Nicotinate + 5-Phospho-alpha-D-ribose 1-diphosphate -> Nicotinate D-ribonucleotide + Diphosphate | cytosol | 2.4.2.11 | YQY_RS0102555 | -
Nicotinate D-Ribonucleotide Phosphohydrolase | Water + Nicotinate D-ribonucleotide -> Nicotinate D-ribonucleoside + hydrogenphosphate | cytosol | 3.1.3.-, 3.1.3.5 | YQY_RS0117145 or YQY_RS0118885 | -
nucleotide phosphatase | proton + Nicotinate + alpha-D-Ribose 1-phosphate <-> Nicotinate D-ribonucleoside + hydrogenphosphate | cytosol | 2.4.2.1 | YQY_RS0117450 | -
L-aspartate oxidase | L-aspartate + O2 -> Hydrogen peroxide + proton + Iminoaspartate | cytosol | 1.4.3.16 | 1182757.3.4292.peg | -
NAD Kinase | ATP + Nicotinamide adenine dinucleotide -> ADP + proton + Nicotinamide adenine dinucleotide phosphate | cytosol | 2.7.1.23 | YQY_RS0120040 | -
NAD kinase (dTTP) | dTTP + Nicotinamide adenine dinucleotide -> dTDP + proton + Nicotinamide adenine dinucleotide phosphate | cytosol | 2.7.1.23 | YQY_RS0120040 | -
nicotinamide-nucleotide adenylyltransferase | ATP + proton + NMN -> Nicotinamide adenine dinucleotide + Diphosphate | cytosol | 2.7.7.1, 2.7.7.18 | YQY_RS0117420 | -
NMN phosphatase | ADP + proton + NMN -> ATP + N-Ribosylnicotinamide | cytosol | 3.1.3.2 | YQY_RS0117420 | -
Purine-Nucleoside Phosphorylase | hydrogenphosphate + N-Ribosylnicotinamide <-> proton + Nicotinamide + alpha-D-Ribose 1-phosphate | cytosol | 2.4.2.-, 2.4.2.1 | YQY_RS0117450 | -
nicotinamidase | Water + Nicotinamide -> Nicotinate + Ammonium | cytosol | 3.5.1.19 | YQY_RS0105520 | -
NAD(P) transhydrogenase (B-specific) | Nicotinamide adenine dinucleotide + Nicotinamide adenine dinucleotide phosphate - reduced <-> Nicotinamide adenine dinucleotide - reduced + Nicotinamide adenine dinucleotide phosphate | cytosol | 1.6.1.1 | YQY_RS0118760 or YQY_RS0104575 or YQY_RS0104570 | -

Genes: YQY_RS0121125, 1182757.3.4292.peg, YQY_RS0120040, 1182757.3.1099.peg, YQY_RS0102555, YQY_RS0117420, YQY_RS0105520, 1182757.3.1413.peg, YQY_RS0114885, 1182757.3.3353.peg, YQY_RS0117450, YQY_RS0117145, YQY_RS0118885, 1182757.3.1317.peg, YQY_RS0118760, YQY_RS0104575, YQY_RS0104570

Subsystem: NAD metabolism